molybdenum cofactor biosynthesis in Armatimonadetes bacterium UBA5352
Subsystem of 1953132.0 (lanl/friendlyNets), a genome-scale metabolic model of Armatimonadetes bacterium UBA5352. It holds 3 reactions and 3 genes.
The model file names no subsystems; reactions are grouped by the subsystem or pathway that their identifiers have in BiGG, VMH, KEGG or MetaCyc, so a group may be only a fragment of its pathway.

1. rxn45425_c0, EC 4.1.99.22
   A(H2) + S-Adenosyl-L-methionine + GTP <=> 5'-Deoxyadenosine + an oxidized electron carrier + (8S)-3',8-cyclo-7,8-dihydroguanosine 5'-triphosphate + L-Methionine + H+  (cytosol)
   Genes: MCX8052628.1

2. rxn45996_c0, EC 4.6.1.17
   H2O + (8S)-3',8-cyclo-7,8-dihydroguanosine 5'-triphosphate <=> 8-amino-2,12,12-trihydroxy-4,4a,5a,6,9,10,11,11a,12,12a-decahydro-[1,3,2]dioxaphosphinino[4',5':5,6]pyrano[3,2-g]pteridine 2-oxide + PPi  (cytosol)
   Genes: MCX8052629.1

3. adenylyl-molybdopterin:molybdate molybdate transferase (AMP-forming), EC 2.10.1.1
   Molybdate + 5'-O-{[({[(5aR,8R,9aR)-2-amino-4-oxo-6-sulfanyl-7-sulfido-3,5,5a,8,9a,10-hexahydro-4H-pyrano[3,2-g]pteridin-8-yl]methoxy}phosphinato)oxy]phosphinato}adenosine + H+ => Mo-molybdopterin + H2O + AMP  (cytosol)
   Genes: MCX8052627.1

Genes: MCX8052628.1, MCX8052629.1, MCX8052627.1